One subsystem of AGORA2 Streptococcus agalactiae GB00923, a genome-scale metabolic model of Streptococcus agalactiae GB00923, version 2.01: 11 reactions and 11 genes.

reaction | equation | compartment | EC | gene rule | PMID
acetyl-CoA C-acyltransferase (butanoyl-CoA) (r) | Acetyl-CoA + Butanoyl-CoA <=> 3-Oxohexanoyl-CoA + CoA | cytosol | 2.3.1.16 | SAG0360_RS112530 or (WP_000796107.1 or SAG0360_RS112530) | -
acetyl-CoA C-acyltransferase (hexanoyl-CoA) (r) | Acetyl-CoA + Hexanoyl-CoA (n-C6:0CoA) <=> 3-Oxooctanoyl-CoA + CoA | cytosol | 2.3.1.16 | SAG0360_RS112530 | -
acetyl-CoA C-acyltransferase (octanoyl-CoA) (r) | Acetyl-CoA + Octanoyl-CoA (n-C8:0CoA) <=> 3-Oxodecanoyl-CoA + CoA | cytosol | 2.3.1.16 | SAG0360_RS112530 | -
acetyl-CoA C-acyltransferase (decanoyl-CoA) (r) | Acetyl-CoA + Decanoyl-CoA (n-C10:0CoA) <=> 3-Oxododecanoyl-CoA + CoA | cytosol | 2.3.1.16 | SAG0360_RS112530 | -
acetyl-CoA C-acyltransferase (dodecanoyl-CoA) (r) | Acetyl-CoA + Dodecanoyl-CoA (n-C12:0CoA) <=> 3-Oxotetradecanoyl-CoA + CoA | cytosol | 2.3.1.16 | SAG0360_RS112530 | -
acetyl-CoA C-acyltransferase (tetradecanoyl-CoA) (r) | Acetyl-CoA + Tetradecanoyl-CoA (n-C14:0CoA) <=> 3-oxopalmitoyl-CoA(4-) + CoA | cytosol | 2.3.1.16 | SAG0360_RS112530 | -
Acetyl Coenzyme A Acp Transacylase | acyl carrier protein + Acetyl-CoA <=> Acetyl-ACP + CoA | cytosol | 2.3.1.38 | (SAG0360_RS119120 or SAG0360_RS119595) and SAG0360_RS119570 | -
(3S)-3-Hydroxyacyl-CoA:NAD+ oxidoreductase | (S)-3-Hydroxyacyl-CoA + NAD+ <=> 3-Oxoacyl-CoA + H+ + NADH | cytosol | - | SAG0360_RS120805 | -
(S)-3-Hydroxybutanoyl-CoA:NADP+ oxidoreductase | 3-Hydroxybutanoyl-CoA + NADP+ <=> Acetoacetyl-CoA + 2 H+ + NADPH | cytosol | - | SAG0360_RS120805 or WP_000153115.1 | -
Malonyl Coenzyme A-Acp Transacylase | acyl carrier protein + Malonyl-CoA <=> CoA + Malonyl-[acyl-carrier protein] | cytosol | 2.3.1.85 | SAG0360_RS119585 or WP_001045399.1 | -
Palmitoyl-CoA:retinol O-acyltransferase | O2 + Palmitoyl-CoA (n-C16:0CoA) + All-trans-Retinol => Retinyl Palmitate + CoA + H2O | cytosol | - | SAG0360_RS122590 or WP_032457461.1 | -

Subsystem: Fatty acid oxidation